One subsystem of EMBL GEMs Prevotella nanceiensis DSM 19126 JCM 15639, a genome-scale metabolic model of Prevotella nanceiensis DSM 19126 JCM 15639: 23 reactions and 23 genes.
The model file names no subsystems; reactions are grouped by the subsystem or pathway that their identifiers have in BiGG, VMH, KEGG or MetaCyc, so a group may be only a fragment of its pathway.

1. Adenylosuccinate synthase, EC 6.3.4.4
   L-Aspartate + GTP + IMP → N6-(1,2-Dicarboxyethyl)-AMP + GDP + 2 H+ + Phosphate  (cytosol)
   Genes: A3GM_RS0102340

2. Adenylsuccinate lyase, EC 4.3.2.2
   N6-(1,2-Dicarboxyethyl)-AMP ⇌ AMP + Fumarate  (cytosol)
   Genes: purB

3. Adenylosuccinate lyase, EC 4.3.2.2
   (S)-2-[5-Amino-1-(5-phospho-D-ribosyl)imidazole-4-carboxamido]succinate ⇌ 5-Amino-1-(5-Phospho-D-ribosyl)imidazole-4-carboxamide + Fumarate  (cytosol)
   Genes: purB

4. Phosphoribosylaminoimidazolecarboxamide formyltransferase, EC 2.1.2.3
   10-Formyltetrahydrofolate + 5-Amino-1-(5-Phospho-D-ribosyl)imidazole-4-carboxamide ⇌ 5-Formamido-1-(5-phospho-D-ribosyl)imidazole-4-carboxamide + 5,6,7,8-Tetrahydrofolate  (cytosol)
   Genes: A3GM_RS0108130 or A3GM_RS0108225

5. IMP cyclohydrolase, EC 3.5.4.10
   H2O + IMP ⇌ 5-Formamido-1-(5-phospho-D-ribosyl)imidazole-4-carboxamide  (cytosol)
   Genes: A3GM_RS0108130 or A3GM_RS0108225

6. Phosphoribosylglycinamide formyltransferase, EC 2.1.2.2
   10-Formyltetrahydrofolate + N1-(5-Phospho-D-ribosyl)glycinamide ⇌ N2-Formyl-N1-(5-phospho-D-ribosyl)glycinamide + H+ + 5,6,7,8-Tetrahydrofolate  (cytosol)
   Genes: purT

7. Phosphoribosylformylglycinamidine synthase, EC 6.3.5.3
   ATP + N2-Formyl-N1-(5-phospho-D-ribosyl)glycinamide + L-Glutamine + H2O → ADP + 2-(Formamido)-N1-(5-phospho-D-ribosyl)acetamidine + L-Glutamate + H+ + Phosphate  (cytosol)
   Genes: purL

8. Phosphoribosylaminoimidazole synthase, EC 6.3.3.1
   ATP + 2-(Formamido)-N1-(5-phospho-D-ribosyl)acetamidine → ADP + 5-amino-1-(5-phospho-D-ribosyl)imidazole + 2 H+ + Phosphate  (cytosol)
   Genes: A3GM_RS0100745

9. Aspartate carbamoyltransferase, EC 2.1.3.2
   L-Aspartate + Carbamoyl phosphate → N-Carbamoyl-L-aspartate + H+ + Phosphate  (cytosol)
   Genes: carB or pyrB or (pyrI and pyrB)

10. Dihydroorotase, EC 3.5.2.3
   (S)-Dihydroorotate + H2O ⇌ N-Carbamoyl-L-aspartate + H+  (cytosol)
   Genes: carB or A3GM_RS0107050

11. CTP synthase (glutamine), EC 6.3.4.2
   ATP + L-Glutamine + H2O + UTP → ADP + CTP + L-Glutamate + 2 H+ + Phosphate  (cytosol)
   Genes: A3GM_RS0102220

12. Dihydroorotic acid (menaquinone-8)
   (S)-Dihydroorotate + Menaquinone 8 → Menaquinol 8 + Orotate  (cytosol)
   Genes: A3GM_RS0101280 and A3GM_RS0101285

13. Orotate phosphoribosyltransferase, EC 2.4.2.10
   Orotidine 5'-phosphate + Diphosphate ⇌ Orotate + 5-Phospho-alpha-D-ribose 1-diphosphate  (cytosol)
   Genes: pyrE

14. Glutamine phosphoribosyldiphosphate amidotransferase, EC 2.4.2.14
   L-Glutamine + H2O + 5-Phospho-alpha-D-ribose 1-diphosphate → L-Glutamate + Diphosphate + 5-Phospho-beta-D-ribosylamine  (cytosol)
   Genes: A3GM_RS0100530

15. Phosphoribosylglycinamide synthase, EC 6.3.4.13
   ATP + Glycine + 5-Phospho-beta-D-ribosylamine ⇌ ADP + N1-(5-Phospho-D-ribosyl)glycinamide + H+ + Phosphate  (cytosol)
   Genes: purD

16. GAR transformylase-T, EC 2.1.2.-
   ATP + Formate + N1-(5-Phospho-D-ribosyl)glycinamide → ADP + N2-Formyl-N1-(5-phospho-D-ribosyl)glycinamide + H+ + Phosphate  (cytosol)
   Genes: purT

17. Dihydoorotic acid dehydrogenase  irreversible, EC 1.3.99.11
   (S)-Dihydroorotate + O2 → Hydrogen peroxide + Orotate  (cytosol)
   Genes: A3GM_RS0101280 and dusB

18. IMP dehydrogenase, EC 1.1.1.205
   H2O + IMP + NAD+ → H+ + NADH + Xanthosine 5'-phosphate  (cytosol)
   Genes: guaB

19. GMP synthase, EC 6.3.5.2
   ATP + Ammonium + Xanthosine 5'-phosphate → AMP + GMP + 2 H+ + Diphosphate  (cytosol)
   Genes: guaA

20. Guanylate kinase  GMPdATP, EC 2.7.4.8
   DATP + GMP ⇌ DADP + GDP  (cytosol)
   Genes: gmk

21. GMP synthase, EC 6.3.5.2
   ATP + L-Glutamine + H2O + Xanthosine 5'-phosphate → AMP + L-Glutamate + GMP + 2 H+ + Diphosphate  (cytosol)
   Genes: guaA

22. Orotidine-5'-phosphate decarboxylase, EC 4.1.1.23
   H+ + Orotidine 5'-phosphate → CO2 + UMP  (cytosol)
   Genes: pyrF

23. Phosphoribosylaminoimidazolesuccinocarboxamide synthase, EC 6.3.2.6
   5-amino-1-(5-phospho-D-ribosyl)imidazole-4-carboxylate + L-Aspartate + ATP → (S)-2-[5-Amino-1-(5-phospho-D-ribosyl)imidazole-4-carboxamido]succinate + ADP + H+ + Phosphate  (cytosol)
   Genes: A3GM_RS0100760

Genes: purB, A3GM_RS0102340, A3GM_RS0108130, A3GM_RS0108225, carB, pyrB, pyrI, A3GM_RS0102220, A3GM_RS0101280, A3GM_RS0101285, dusB, A3GM_RS0107050, purT, gmk, A3GM_RS0100530, guaA, guaB, pyrF, pyrE, purD, A3GM_RS0100745, A3GM_RS0100760, purL

Subsystem: Purine and Pyrimidine Biosynthesis